Arginine biosynthesis - Streptacidiphilus sp. PB12-B1b
KEGG pathway stpz00220
Organism: Streptacidiphilus sp. PB12-B1b (Prokaryotes > Bacteria > Actinomycetota > Kitasatosporales)
Projected from a reference pathway through KEGG orthologs, so not all of it need apply to this organism.
Only part of this genome's gene assignments is listed here.
Class: Metabolism > Amino acid metabolism

[Ornithine-ammonia cycle (module M00978, complete in this genome)]
Step 1: Ammonia => L-Glutamine. Reaction R00253.
Step 2: L-Glutamine => Carbamoyl phosphate. 2 ATP + L-Glutamine + HCO3- + H2O <=> 2 ADP + Orthophosphate + L-Glutamate + Carbamoyl phosphate (R00575, EC 6.3.5.5). Catalysed by carbamoyl-phosphate synthase large subunit: carB (GXW83_10380); carbamoyl-phosphate synthase small subunit: carA (GXW83_10375).
Step 3: Carbamoyl phosphate => L-Citrulline. Carbamoyl phosphate + L-Ornithine <=> Orthophosphate + L-Citrulline (R01398, EC 2.1.3.3). Catalysed by ornithine carbamoyltransferase: argF (GXW83_26085).
Step 4: L-Citrulline => N-(L-Arginino)succinate. Reaction R01954.
Step 5: N-(L-Arginino)succinate => L-Arginine. N-(L-Arginino)succinate <=> Fumarate + L-Arginine (R01086, EC 4.3.2.1). Catalysed by argininosuccinate lyase: argH (GXW83_12065).
Step 6: L-Arginine => CO2 + Ammonia. Reaction R13308.

[Further reactions]
- N-Acetyl-L-glutamate => N-Acetyl-L-glutamate 5-phosphate. ATP + N-Acetyl-L-glutamate <=> ADP + N-Acetyl-L-glutamate 5-phosphate (R02649, EC 2.7.2.8). Catalysed by acetylglutamate kinase: argB (GXW83_12045).
- L-Glutamine => Ammonia. L-Glutamine + H2O <=> L-Glutamate + Ammonia (R00256, EC 6.3.5.5). Catalysed by carbamoyl-phosphate synthase large subunit: carB; carbamoyl-phosphate synthase small subunit: carA.

[Modules complete in this genome]
- Ornithine-ammonia cycle (M00978)
